One subsystem of 1262993.0 (lanl/friendlyNets), a genome-scale metabolic model of Firmicutes bacterium CAG:791: 11 reactions and 11 genes.
The model file names no subsystems; reactions are grouped by the subsystem or pathway that their identifiers have in BiGG, VMH, KEGG or MetaCyc, so a group may be only a fragment of its pathway.

reaction | equation | compartment | EC | gene rule | PMID
acetyl-CoA:3-methyl-2-oxobutanoate C-acetyltransferase (thioester-hydrolysing, carboxymethyl-forming) | H2O + Acetyl-CoA + 3-Methyl-2-oxobutanoate → 2-Isopropylmalate + CoA + H+ | cytosol | 2.3.3.13, 4.1.3.12 | CCX65474.1 | -
2-Isopropylmalate hydro-lyase | 2-Isopropylmalate ⇌ H2O + 2-Isopropylmaleate | cytosol | 4.2.1.33 | CCX65679.1 or (CCX65679.1 and CCX65677.1) or CCX65677.1 | -
3-Isopropylmalate hydro-lyase | 3-Isopropylmalate ⇌ 2-Isopropylmaleate + H2O | cytosol | 4.2.1.33 | CCX65679.1 or (CCX65679.1 and CCX65677.1) or CCX65677.1 | -
(R)-2,3-Dihydroxy-3-methylpentanoate:NADP+ oxidoreductase (isomerizing) | 2,3-Dihydroxy-3-methylvalerate + NADP ⇌ (R)-3-Hydroxy-3-methyl-2-oxopentanoate + NADPH + H+ | cytosol | 1.1.1.86 | CCX65674.1 | -
3-Isopropylmalate:NAD+ oxidoreductase | NAD + 3-Isopropylmalate ⇌ 2-isopropyl-3-oxosuccinate + NADH + H+ | cytosol | 1.1.1.85 | CCX63493.1 | -
2-Oxo-4-methyl-3-carboxypentanoate decarboxylation | H+ + 2-isopropyl-3-oxosuccinate → CO2 + 4MOP | cytosol | - | - | -
(R)-2,3-Dihydroxy-3-methylpentanoate hydro-lyase | 2,3-Dihydroxy-3-methylvalerate → H2O + 3MOP | cytosol | 4.2.1.9 | CCX63492.1 or CCX64922.1 | -
(2R,3S)-3-methylmalate:NAD+ oxidoreductase | NADH + CO2 + 2-Oxobutyrate ⇌ D-erythro-3-Methylmalate + NAD | cytosol | 1.1.1.85 | CCX63493.1 | -
(R)-2,3-Dihydroxy-3-methylbutanoate:NADP+ oxidoreductase (isomerizing) | NADP + 2,3-Dihydroxy-isovalerate ⇌ 2-Oxo-3-hydroxyisovalerate + NADPH + H+ | cytosol | 1.1.1.86 | CCX65674.1 | -
pyruvate:2-oxobutanoate acetaldehydetransferase (decarboxylating) | Pyruvate + H+ + 2-Oxobutyrate → 2-Aceto-2-hydroxybutanoate + CO2 | cytosol | 2.2.1.6 | CCX65666.1 or CCX65668.1 or CCX65665.1 or CCX63491.1 | -
(S)-2-Aceto-2-hydroxybutanoate:NADP+ oxidoreductase (isomerizing) | 2-Aceto-2-hydroxybutanoate → (R)-3-Hydroxy-3-methyl-2-oxopentanoate | cytosol | 1.1.1.86, 5.4.99.3 | - | -

Subsystem: Valine, leucine and isoleucine biosynthesis